Acidithiobacillus_caldus_AC_TK_SEED_model (wupeng1998/Acidithiobacillus-Ameehan): Citrate cycle (TCA cycle)
Organism: Acidithiobacillus caldus
7 reactions and 8 genes.
The model file names no subsystems; reactions are grouped by the subsystem or pathway that their identifiers have in BiGG, VMH, KEGG or MetaCyc, so a group may be only a fragment of its pathway.

reaction | equation | compartment | EC | gene rule | PMID
rxn00285_c0: Succinate:CoA ligase (ADP-forming) | ATP + CoA + Succinate <=> ADP + Phosphate + Succinyl-CoA | cytosol_0 | 6.2.1.5 | fig|6666666.949552.peg.1475 and fig|6666666.949552.peg.1477 | -
rxn00799_c0: S malate hydro lyase fumarate forming | L-Malate <=> H2O + Fumarate | cytosol_0 | 4.2.1.2 | fig|6666666.949552.peg.299 | -
rxn01387_c0: Isocitrate:NADP+ oxidoreductase (decarboxylating) | NADP + Isocitrate <=> NADPH + H+ + Oxalosuccinate | cytosol_0 | 1.1.1.42 | fig|6666666.949552.peg.1473 or fig|6666666.949552.peg.1474 | -
rxn00199_c0: oxalosuccinate carboxy lyase 2 oxoglutarate forming | H+ + Oxalosuccinate => CO2 + 2-Oxoglutarate | cytosol_0 | 1.1.1.42, 4.1.1.- | fig|6666666.949552.peg.1474 or fig|6666666.949552.peg.1473 | -
rxn01388_c0: isocitrate hydro lyase cis aconitate forming | Isocitrate <=> H2O + cis-Aconitate | cytosol_0 | 4.2.1.3 | unknown gene and fig|6666666.949552.peg.1472 | -
rxn00974_c0: citrate hydro lyase cis aconitate forming | Citrate <=> H2O + cis-Aconitate | cytosol_0 | 4.2.1.3, 4.2.1.4 | fig|6666666.949552.peg.1472 and unknown gene | -
rxn00256_c0: acetyl CoA oxaloacetate C acetyltransferase thioester hydrolysing | H2O + Acetyl-CoA + Oxaloacetate => CoA + H+ + Citrate | cytosol_0 | 2.3.3.1, 2.3.3.16, 2.3.3.3 | fig|6666666.949552.peg.736 or fig|6666666.949552.peg.1510 | -

Genes: fig|6666666.949552.peg.1474, fig|6666666.949552.peg.1473, fig|6666666.949552.peg.1475, fig|6666666.949552.peg.1477, fig|6666666.949552.peg.299, fig|6666666.949552.peg.1472, fig|6666666.949552.peg.736, fig|6666666.949552.peg.1510